Path2Models BMID000000142283: Reactions with no subsystem
Organism: Microcoleus sp. PCC 7113
17 reactions and 24 genes.

reaction | equation | compartment | EC | gene rule | PMID
succinate:acceptor oxidoreductase | AH2 + fumarate(2-) <-> succinate(2-) + an oxidized electron acceptor | intracellular | 1.3.99.1 | Mic7113_1925 or Mic7113_2670 | -
O3-acetyl-L-serine:thiosulfate 2-amino-2-carboxyethyltransferase (reducing, L-cysteine-forming) | H(+) + thioredoxin + trioxidosulfanidosulfate(1-) + O-acetyl-L-serine zwitterion <-> thioredoxin disulfide + acetate + L-cysteine zwitterion + HSO(3)(-) | intracellular | 2.5.1.47, 2.5.1.49, 4.2.99.8 | Mic7113_4593 or Mic7113_5482 | -
citrate oxaloacetate-lyase (forming acetate from the pro-S carboxymethyl group of citrate) | citrate <-> acetate + oxaloacetate | intracellular | 4.1.3.6 | Mic7113_3891 | -
2-Acetolactate pyruvate-lyase (carboxylating) | pyruvate + 2-Hydroxyethyl-ThPP <-> H(+) + 2-acetyllactate + Thiamine diphosphate | intracellular | 2.2.1.6 | Mic7113_0641 or Mic7113_3631 or Mic7113_6095 | -
Coenzyme B:coenzyme M:methanophenazine oxidoreductase | coenzyme M + Coenzyme B <-> CoM-S-S-CoB(4-) | intracellular | 1.8.98.1 | Mic7113_4123 | -
citrate hydroxymutase | isocitrate(3-) <-> citrate | intracellular | 4.2.1.3 | Mic7113_4730 | -
squalene synthase | H(+) + 2 Farnesyl diphosphate + NADPH <-> 2 diphosphate(3-) + squalene + NADP(+) | intracellular | 2.5.1.21 | Mic7113_5950 | -
pyruvate:NAD+ 2-oxidoreductase (CoA-acetylating) | CoA + pyruvate + NAD(+) <-> NADH(2-) + CO(2) + acetyl-CoA(4-) | intracellular | 1.2.1.-, 1.2.1.51, 1.2.4.1, 1.8.1.4, 2.3.1.12 | Mic7113_1334 or Mic7113_2350 or Mic7113_3187 or Mic7113_4520 or Mic7113_5694 | -
Acetyl-CoA:carbon-dioxide ligase (ADP-forming) | acetyl-CoA(4-) + Carboxybiotin-carboxyl-carrier protein <-> malonyl-CoA(5-) + Holo-[carboxylase] | intracellular | 6.4.1.2 | Mic7113_1917 or Mic7113_2097 or Mic7113_3724 or Mic7113_4538 | -
biotin-carboxyl-carrier-protein:carbon-dioxide ligase (ADP-forming) | ATP + bicarbonate + Holo-[carboxylase] <-> Carboxybiotin-carboxyl-carrier protein + ADP + phosphate | intracellular | 6.3.4.14 | Mic7113_1917 or Mic7113_2097 or Mic7113_3724 or Mic7113_4538 | -
2-Oxoglutarate dehydrogenase complex | CoA + 2-oxoglutarate + NAD(+) <-> NADH(2-) + CO(2) + succinyl-CoA(5-) | intracellular | 1.2.1.52, 1.2.4.2, 1.8.1.4, 2.3.1.61 | Mic7113_5694 | -
2-oxoglutarate:[dihydrolipoyllysine-residue succinyltransferase]-lipoyllysine 2-oxidoreductase (decarboxylating, acceptor-succinylating) | 2 H(+) + 2-oxoglutarate + Enzyme N6-(lipoyl)lysine <-> CO(2) + [Dihydrolipoyllysine-residue succinyltransferase] S-succinyldihydrolipoyllysine | intracellular | 1.2.4.2 | Mic7113_5694 | -
RXN-13158.c | NAD(+) + (2R,3S)-3-isopropylmalate(2-) <-> NADH(2-) + CO(2) + 4-methyl-2-oxopentanoate | intracellular | 1.1.1.85 | Mic7113_3720 | -
3-isopropylmalate dehydratase | (2S)-2-isopropylmalate(2-) <-> (2R,3S)-3-isopropylmalate(2-) | intracellular | 4.2.1.33 | Mic7113_3778 or Mic7113_3782 | -
BIOMASS_REACTION | glycine + L-tyrosine zwitterion + L-aspartate(1-) + L-lysinium(1+) + L-threonine zwitterion + L-isoleucine zwitterion + L-leucine zwitterion + L-valine zwitterion + L-argininium(1+) + L-asparagine zwitterion + glutamate(1-) + L-glutamine zwitterion + L-proline + L-histidine zwitterion + L-alanine zwitterion + L-serine + L-cysteine zwitterion + L-methionine zwitterion + L-phenylalanine + L-tryptophan zwitterion + AMP + GMP(3-) + CMP + UMP(2-) + dAMP + dGMP(2-) + dCMP(2-) + dTMP + glycogen + ATP -> ADP + phosphate + biomass | biomass | - | - | -
R07465 | 2-iminoacetate + C15815 + L-tyrosine zwitterion <-> 4-methyl-5-(2-phosphonatooxyethyl)thiazole(2-) | intracellular | - | Mic7113_0674 | -
R07464 | 4-methyl-5-(2-phosphonatooxyethyl)thiazole(2-) <-> C15815 + 1-deoxy-D-xylulose 5-phosphate(2-) + L-tyrosine zwitterion | intracellular | - | Mic7113_0674 | -